Glyoxylate and dicarboxylate metabolism in Pseudoxanthomonas suwonensis
Subsystem of KBase model GCF_000972865.1, a genome-scale metabolic model of Pseudoxanthomonas suwonensis. It holds 11 reactions and 13 genes.
The model file names no subsystems; reactions are grouped by the subsystem or pathway that their identifiers have in BiGG, VMH, KEGG or MetaCyc, so a group may be only a fragment of its pathway.

- Isocitrate ⇌ Succinate + Glyoxalate in the cytosol. isocitrate glyoxylate-lyase (succinate-forming) (EC 4.1.3.1), encoded by WQ53_RS07135. KEGG R00479.
- NADP + Glycolate ⇌ NADPH + Glyoxalate + H+ in the cytosol. Glycolate:NADP+ oxidoreductase (EC 1.1.1.26, 1.1.1.79), encoded by WQ53_RS01725. KEGG R00465.
- NAD + Glycolate ⇌ NADH + Glyoxalate + H+ in the cytosol. Glycolate:NAD+ oxidoreductase (EC 1.1.1.26, 1.1.1.29, 1.1.99.14), encoded by WQ53_RS01725. KEGG R00717.
- H2O + NAD + Glyoxalate ⇌ NADH + 2 H+ + Oxalate in the cytosol. aldehyde dehydrogenase (glyoxylate, NAD), encoded by WQ53_RS02580 and WQ53_RS09095.
- 4-Hydroxy-2-oxoglutarate ⇌ Pyruvate + Glyoxalate in the cytosol. 4-hydroxy-2-oxoglutarate glyoxylate-lyase (pyruvate-forming) (EC 4.1.3.16, 4.1.3.42), encoded by WQ53_RS00885. KEGG R00470.
- NADP + (R)-3-Hydroxybutanoyl-CoA ⇌ NADPH + H+ + Acetoacetyl-CoA in the cytosol. (R)-3-Hydroxybutanoyl-CoA:NADP+ oxidoreductase (EC 1.1.1.36), encoded by WQ53_RS00495. KEGG R01977.
- 2 H2O2 → 2 H2O + O2 in the cytosol. hydrogen-peroxide:hydrogen-peroxide oxidoreductase (EC 1.11.1.21, 1.11.1.6), encoded by WQ53_RS13110 and WQ53_RS02790 and WQ53_RS12810. KEGG R00009.
- H2O + 10-Formyltetrahydrofolate → Formate + H+ + Tetrahydrofolate in the cytosol. 10-Formyltetrahydrofolate amidohydrolase (EC 3.5.1.10), encoded by WQ53_RS07580. KEGG R00944.
- NAD + Formate → NADH + CO2 in the cytosol. Formate:NAD+ oxidoreductase (EC 1.17.1.9, 1.2.1.2), encoded by WQ53_RS13330 or WQ53_RS13325. KEGG R00519.
- 2 L-Glutamate + 2 Oxidizedferredoxin ⇌ 2-Oxoglutarate + L-Glutamine + 2 H+ + 2 Reducedferredoxin in the cytosol. L-Glutamate:ferredoxin oxidoreductase (transaminating) (EC 1.4.7.1), encoded by WQ53_RS00640. KEGG R00021.
- H2O + NAD + Glycolaldehyde → NADH + 2 H+ + Glycolate in the cytosol. glycolaldehyde:NAD+ oxidoreductase (EC 1.2.1.21), no gene assigned. KEGG R01333.